AGORA2 Escherichia coli KTE47: Nucleotide interconversion
Organism: Escherichia coli KTE47
86 reactions and 77 genes.

1. 2,3-Cyclic UMP 3-nucleotidohydrolase, EC 3.1.4.16
   2,3-cyclic UMP(1-) + H2O => 3-UMP(2-) + H+  (cytosol)
   Genes: A1S3_RS22005

2. 2,3-Cyclic CMP 3-nucleotidohydrolase, EC 3.1.4.16
   2,3-Cyclic CMP + H2O => 3-cmp + H+  (cytosol)
   Genes: A1S3_RS22005

3. 2,3-Cyclic AMP 3-nucleotidohydrolase, EC 3.1.4.16
   2,3-Cyclic AMP + H2O => 3-AMP(2-) + H+  (cytosol)
   Genes: A1S3_RS22005

4. 2,3-Cyclic GMP 3-nucleotidohydrolase, EC 3.1.4.16
   2,3-Cyclic GMP + H2O => 3-GMP + H+  (cytosol)
   Genes: A1S3_RS22005

5. Adenylate Kinase, EC 2.7.4.3
   AMP + ATP <=> 2 ADP  (cytosol)
   Genes: 1182654.3.889_17.peg

6. Adentylate Kinase (GTP), EC 2.7.4.10, 2.7.4.4
   AMP + GTP <=> ADP + GDP  (cytosol)
   Genes: 1182654.3.889_17.peg

7. Adenylate Cyclase, EC 4.6.1.1
   ATP => 3,5-cyclic AMP(1-) + Diphosphate  (cytosol)
   Genes: (A1S3_RS01755 or A1S3_RS05480 or WP_001553689.1) or (A1S3_RS05480 or WP_001553689.1 or A1S3_RS01755)

8. 3, 5-Cyclic-Nucleotide Phosphodiesterase, EC 3.1.4.17, 3.1.4.53
   3,5-cyclic AMP(1-) + H2O => AMP + H+  (cytosol)
   Genes: A1S3_RS05595

9. ADPribose Diphosphatase, EC 3.6.1.13
   ADPribose + H2O => AMP + 2 H+ + alpha-D-Ribose 5-phosphate  (cytosol)
   Genes: A1S3_RS05585 or WP_000917117.1

10. AMP nucleosidase, EC 3.2.2.4
   AMP + H2O => Adenine + alpha-D-Ribose 5-phosphate  (cytosol)
   Genes: WP_001060231.1 or A1S3_RS10810

11. adenine deaminase, EC 3.5.4.2
   Adenine + H2O + H+ => Hypoxanthine + Ammonium  (cytosol)
   Genes: WP_001553637.1 or A1S3_RS02380

12. hypoxanthine dehydrogenase, EC 1.17.1.4
   H2O + Hypoxanthine + NAD+ => H+ + NADH + Xanthine  (cytosol)
   Genes: A1S3_RS06605 or A1S3_RS06600 or A1S3_RS06595

13. Purine-Nucleoside Phosphorylase (Xanthosine), EC 2.4.2.-, 2.4.2.1
   phosphate + xanthosine <=> alpha-D-Ribose 1-phosphate + Xanthine  (cytosol)
   Genes: A1S3_RS21155 or A1S3_RS08795 or (WP_000224879.1 or WP_000283878.1)

14. Purine-Nucleoside Phosphorylase (Adenosine), EC 2.4.2.1
   Adenosine + phosphate <=> Adenine + alpha-D-Ribose 1-phosphate  (cytosol)
   Genes: A1S3_RS21155 or A1S3_RS08795 or (WP_000283878.1 or WP_000224879.1)

15. Ap4A hydrolase, EC 3.6.1.41
   P(1),P(4)-bis(5-adenosyl) tetraphosphate(4-) + H2O => 2 ADP + 2 H+  (cytosol)
   Genes: A1S3_RS20820

16. 3, 5-Bisphosphate Nucleotidase, EC 3.1.3.7, 3.1.3.97
   H2O + adenosine 3,5-bismonophosphate(4-) => AMP + phosphate  (cytosol)
   Genes: A1S3_RS22000

17. 3,5-Cyclic-nucleotide 5-nucleotidohydrolase
   3,5-Cyclic nucleotide + H2O <=> Nucleoside 5-phosphate  (cytosol)
   Genes: A1S3_RS05595

18. ATPcytidine 5-Phosphotransferase, EC 2.7.1.213, 2.7.1.48
   ATP + Cytidine => ADP + CMP + H+  (cytosol)
   Genes: A1S3_RS10335 or WP_001295424.1 or (A1S3_RS06940 or WP_000808354.1)

19. cytidine kinase (GTP), EC 2.7.1.213, 2.7.1.48
   Cytidine + GTP => CMP + GDP + H+  (cytosol)
   Genes: A1S3_RS10335 or WP_001295424.1 or (WP_000808354.1 or A1S3_RS06940)

20. Cytidylate Kinase (CMP), EC 2.7.4.14, 2.7.4.25
   ATP + CMP <=> ADP + CDP  (cytosol)
   Genes: A1S3_RS16325 or WP_000125016.1

21. adenylate kinase (CTP)
   AMP + CTP <=> ADP + CDP  (cytosol)
   Genes: 1182654.3.889_17.peg

22. Nucleoside-Diphosphate Kinase (ATP:CDP), EC 2.7.4.6
   ATP + CDP <=> ADP + CTP  (cytosol)
   Genes: A1S3_RS08325 or WP_001553278.1

23. dCTP deaminase, EC 3.5.4.13
   CTP + H2O + H+ => Ammonium + UTP  (cytosol)
   Genes: WP_001234767.1 or A1S3_RS10340

24. CTP Synthase (NH3), EC 6.3.4.2
   ATP + Ammonium + UTP => ADP + CTP + 2 H+ + phosphate  (cytosol)
   Genes: A1S3_RS07055 or (A1S3_RS04945 or WP_000207680.1)

25. ribonucleoside-triphosphate reductase (CTP), EC 1.17.4.2
   CTP + Reduced thioredoxin => dCTP + H2O + Oxidized thioredoxin  (cytosol)
   Genes: A1S3_RS21900

26. adenylate kinase (dCTP)
   AMP + dCTP <=> ADP + dCDP  (cytosol)
   Genes: 1182654.3.889_17.peg

27. Cytidylate Kinase (dCMP), EC 2.7.4.13, 2.7.4.14, 2.7.4.25
   ATP + dCMP <=> ADP + dCDP  (cytosol)
   Genes: WP_000125016.1 or A1S3_RS16325

28. Nucleoside-Diphosphate Kinase (ATP:dCDP), EC 2.7.4.6
   ATP + dCDP <=> ADP + dCTP  (cytosol)
   Genes: A1S3_RS08325 or WP_001553278.1

29. dCTP deaminase, EC 3.5.4.13
   dCTP + H2O + H+ => dUTP + Ammonium  (cytosol)
   Genes: A1S3_RS10340 or WP_001234767.1

30. adenylate kinase (dUTP)
   AMP + dUTP <=> ADP + dUDP  (cytosol)
   Genes: 1182654.3.889_17.peg

31. Nucleoside-Diphosphate Kinase (ATP:dUDP), EC 2.7.4.6
   ATP + dUDP <=> ADP + dUTP  (cytosol)
   Genes: A1S3_RS08325 or WP_001553278.1

32. ATP:dUMP Phosphotransferase, EC 3.2.1.18
   ATP + dUMP <=> ADP + dUDP  (cytosol)
   Genes: A1S3_RS02515 or WP_001295237.1 or A1S3_RS22625

33. UTPcytidine 5-phosphotransferase, EC 2.7.1.48
   Cytidine + UTP => CMP + H+ + UDP  (cytosol)
   Genes: A1S3_RS10335 or WP_001295424.1 or (A1S3_RS06940 or WP_000808354.1)

34. Nucleoside-Diphosphate Kinase (ATP:UDP), EC 2.7.4.6
   ATP + UDP <=> ADP + UTP  (cytosol)
   Genes: 1182654.3.3045_16.peg

35. ribonucleoside-triphosphate reductase (UTP), EC 1.17.4.2
   Reduced thioredoxin + UTP => dUTP + H2O + Oxidized thioredoxin  (cytosol)
   Genes: A1S3_RS21900

36. Uridine triphosphate:AMP phosphotransferase, EC 2.7.4.10
   AMP + UTP <=> ADP + UDP  (cytosol)
   Genes: 1182654.3.889_17.peg

37. Ribonucleoside-Diphosphate Reductase (CDP), EC 1.17.4.1
   CDP + Reduced thioredoxin => dCDP + H2O + Oxidized thioredoxin  (cytosol)
   Genes: A1S3_RS09540 or (A1S3_RS07675 and A1S3_RS07665 and A1S3_RS07670) or A1S3_RS09545

38. Deoxyguanylate Kinase (dGMP:ATP), EC 2.7.4.12, 2.7.4.13, 2.7.4.8
   ATP + dGMP <=> ADP + dGDP  (cytosol)
   Genes: (A1S3_RS22625 or WP_001295237.1 or A1S3_RS02515) or WP_001552516.1 or (A1S3_RS02515 or WP_001295237.1 or A1S3_RS22625)

39. adenylate kinase (dGTP)
   AMP + dGTP <=> ADP + dGDP  (cytosol)
   Genes: 1182654.3.889_17.peg

40. Nucleoside-Diphosphate Kinase (ATP:dGDP), EC 2.7.4.6
   ATP + dGDP <=> ADP + dGTP  (cytosol)
   Genes: A1S3_RS08325 or WP_001553278.1

41. Nucleoside triphosphate tripolyhydrolase, EC 3.1.5.1
   dGTP + H2O => Deoxyguanosine + triphosphate(5-)  (cytosol)
   Genes: WP_000057086.1

42. adenylate kinase (Inorganic triphosphate), EC 2.7.4.3
   AMP + triphosphate(5-) <=> ADP + Diphosphate  (cytosol)
   Genes: WP_001313630.1 or A1S3_RS18420

43. Deoxyuridine Kinase (ATP:Deoxyuridine), EC 2.7.1.145, 2.7.1.21
   ATP + Deoxyuridine => ADP + dUMP + H+  (cytosol)
   Genes: (WP_000068076.1 or A1S3_RS14330) or WP_001173653.1

44. Thymidylate Synthase, EC 2.1.1.45
   dUMP + 5,10-Methylenetetrahydrofolate => 7,8-Dihydrofolate + dTMP  (cytosol)
   Genes: 1182654.3.3385_20.peg

45. DTMP Kinase, EC 2.7.4.12, 2.7.4.13, 2.7.4.9
   ATP + dTMP => ADP + dTDP  (cytosol)
   Genes: (A1S3_RS15240 or WP_001257002.1) or WP_001552516.1

46. adenylate kinase (dTTP)
   AMP + dTTP <=> ADP + dTDP  (cytosol)
   Genes: 1182654.3.889_17.peg

47. Nucleoside-Diphosphate Kinase (ATP:dTDP), EC 2.7.4.6
   ATP + dTDP <=> ADP + dTTP  (cytosol)
   Genes: A1S3_RS08325 or WP_001553278.1

48. Deoxyuridine Phosphorylase, EC 2.4.2.1, 2.4.2.2, 2.4.2.3, 2.4.2.4
   Deoxyuridine + phosphate <=> 2-Deoxy-D-ribose 1-phosphate + uracil  (cytosol)
   Genes: A1S3_RS21155 or (WP_000283878.1 or WP_000224879.1)

49. guanosine-5-triphosphate,3-diphosphate diphosphatase, EC 3.6.1.40
   Guanosine 3-diphosphate 5-triphosphate + H2O => H+ + phosphate + Guanosine 3,5-bis(diphosphate)  (cytosol)
   Genes: WP_000535977.1 or A1S3_RS01890

50. guanosine-3,5-bis(diphosphate) 3-diphosphatase, EC 3.1.7.2
   H2O + Guanosine 3,5-bis(diphosphate) => GDP + Diphosphate  (cytosol)
   Genes: A1S3_RS07035 or A1S3_RS02505

51. Inosine hydrolase, EC 3.2.2.8
   H2O + Inosine => Hypoxanthine + D-ribose  (cytosol)
   Genes: A1S3_RS09890 or A1S3_RS20925

52. Nucleoside-Diphosphate Kinase (ATP:GDP), EC 2.7.4.6
   ATP + GDP <=> ADP + GTP  (cytosol)
   Genes: A1S3_RS08325 or WP_001553278.1

53. Nucleoside-Diphosphate Kinase (ATP:DIDP), EC 2.7.4.6
   ATP + dIDP <=> ADP + dITP(4-)  (cytosol)
   Genes: WP_001553278.1

54. ATP:nucleoside-phosphate phosphotransferase
   ATP + Nucleoside phosphate <=> ADP + Nucleoside diphosphate  (cytosol)
   Genes: A1S3_RS22625 or WP_001295237.1 or A1S3_RS02515

55. 5-Nucleotidase (dAMP), EC 3.1.3.5, 3.1.3.89
   dAMP(2-) + H2O => 2-deoxyadenosine + phosphate  (cytosol)
   Genes: A1S3_RS00370 or A1S3_RS00365 or A1S3_RS00355 or A1S3_RS18390

56. Deoxyadenosine Deaminase, EC 3.5.4.4
   2-deoxyadenosine + H2O + H+ => Deoxyinosine + Ammonium  (cytosol)
   Genes: A1S3_RS13070 or WP_001552910.1

57. 5-Nucleotidase (AMP), EC 3.1.3.5
   AMP + H2O => Adenosine + phosphate  (cytosol)
   Genes: A1S3_RS00355 or A1S3_RS18390 or A1S3_RS00370 or A1S3_RS00365

58. Adenosine Kinase, EC 2.7.1.20, 2.7.1.74
   Adenosine + ATP => ADP + AMP + H+  (cytosol)
   Genes: A1S3_RS20575 or WP_001269522.1

59. 5-Nucleotidase (dGMP), EC 3.1.3.5, 3.1.3.89
   dGMP + H2O => Deoxyguanosine + phosphate  (cytosol)
   Genes: A1S3_RS00355 or A1S3_RS18390 or A1S3_RS00370 or A1S3_RS00365

60. 3, 5-Cyclic-Nucleotide Phosphodiesterase, EC 3.1.4.17, 3.1.4.35
   3,5-cyclic GMP(1-) + H2O => GMP + H+  (cytosol)
   Genes: A1S3_RS05595

61. Guanylate Kinase (GMP:ATP), EC 2.7.4.8
   ATP + GMP <=> ADP + GDP  (cytosol)
   Genes: (A1S3_RS02515 or WP_001295237.1 or A1S3_RS22625) or (A1S3_RS02515 or WP_001295237.1 or A1S3_RS22625)

62. guanylate kinase (GMPdATP), EC 2.7.4.8
   dATP + GMP <=> dADP + GDP  (cytosol)
   Genes: A1S3_RS22625 or WP_001295237.1 or A1S3_RS02515

63. adenylate kinase (dATP)
   AMP + dATP <=> ADP + dADP  (cytosol)
   Genes: 1182654.3.889_17.peg

64. Nucleoside-Diphosphate Kinase (ATP:dADP), EC 2.7.4.6
   ATP + dADP <=> ADP + dATP  (cytosol)
   Genes: A1S3_RS08325 or WP_001553278.1

65. ATP:AMP Phosphotransferase Ec:2.7.4.11
   ATP + dAMP(2-) <=> ADP + dADP  (cytosol)
   Genes: WP_001313630.1 or A1S3_RS18420

66. GMP Reductase, EC 1.7.1.7
   GMP + 2 H+ + NADPH => IMP + NADP+ + Ammonium  (cytosol)
   Genes: 1182654.3.530.peg

67. Adenylosuccinate Synthase, EC 6.3.4.4
   L-aspartate + GTP + IMP => N6-(1,2-Dicarboxyethyl)-AMP + GDP + 2 H+ + phosphate  (cytosol)
   Genes: 1182654.3.177.peg

68. IMP Dehydrogenase, EC 1.1.1.205
   H2O + IMP + NAD+ => H+ + NADH + Xanthosine 5-phosphate  (cytosol)
   Genes: 1182654.3.3031_19.peg

69. GMP Synthase, EC 6.3.5.2
   ATP + L-glutamine + H2O + Xanthosine 5-phosphate => AMP + L-glutamate + GMP + 2 H+ + Diphosphate  (cytosol)
   Genes: 1182654.3.3032_17.peg

70. 5-Nucleotidase (GMP), EC 3.1.3.5
   GMP + H2O => Guanosine + phosphate  (cytosol)
   Genes: A1S3_RS00355 or A1S3_RS18390 or A1S3_RS00365 or A1S3_RS00370

71. Guanosine ribohydrolase, EC 3.2.2.1
   Guanosine + H2O => Guanine + D-ribose  (cytosol)
   Genes: A1S3_RS20925 or A1S3_RS09890

72. guanosine kinase, EC 2.7.1.73
   ATP + Guanosine => ADP + GMP + H+  (cytosol)
   Genes: A1S3_RS18405

73. Guanosine Aminohydrolase, EC 3.5.4.15
   Guanosine + H2O + H+ <=> Ammonium + xanthosine  (cytosol)
   Genes: A1S3_RS10510

74. Xanthosine hydrolase, EC 3.2.2.8
   H2O + xanthosine => D-ribose + Xanthine  (cytosol)
   Genes: A1S3_RS20925 or A1S3_RS09890

75. 5-Nucleotidase (XMP), EC 3.1.3.5
   H2O + Xanthosine 5-phosphate => phosphate + xanthosine  (cytosol)
   Genes: A1S3_RS00365 or A1S3_RS00370 or A1S3_RS18390 or A1S3_RS00355

76. Ribonucleoside-Diphosphate Reductase (ADP), EC 1.17.4.1
   ADP + Reduced thioredoxin => dADP + H2O + Oxidized thioredoxin  (cytosol)
   Genes: A1S3_RS09540 or (A1S3_RS07670 and A1S3_RS07665 and A1S3_RS07675) or A1S3_RS09545

77. Ribonucleoside-Diphosphate Reductase (GDP), EC 1.17.4.1
   GDP + Reduced thioredoxin => dGDP + H2O + Oxidized thioredoxin  (cytosol)
   Genes: A1S3_RS09540 or (A1S3_RS07670 and A1S3_RS07675 and A1S3_RS07665) or A1S3_RS09545

78. Ribonucleoside-Diphosphate Reductase (UDP), EC 1.17.4.1
   Reduced thioredoxin + UDP => dUDP + H2O + Oxidized thioredoxin  (cytosol)
   Genes: A1S3_RS09540 or (A1S3_RS07665 and A1S3_RS07675 and A1S3_RS07670) or A1S3_RS09545

79. ribonucleoside-triphosphate reductase (ATP), EC 1.17.4.2
   ATP + Reduced thioredoxin => dATP + H2O + Oxidized thioredoxin  (cytosol)
   Genes: A1S3_RS21900

80. ribonucleoside-triphosphate reductase (GTP), EC 1.17.4.2
   GTP + Reduced thioredoxin => dGTP + H2O + Oxidized thioredoxin  (cytosol)
   Genes: A1S3_RS21900

81. Sulfate Adenylyltransferase, EC 2.7.7.4
   ATP + H+ + sulfate => 5-adenylyl sulfate(2-) + Diphosphate  (cytosol)
   Genes: 1182654.3.3278_9.peg or 1182654.3.3279_10.peg

82. Adenylyl-Sulfate Kinase, EC 2.7.1.25
   5-adenylyl sulfate(2-) + ATP => ADP + H+ + Phosphoadenosine phosphosulfate  (cytosol)
   Genes: 1182654.3.3277.peg

83. Thymidine Kinase (ATP:Thymidine), EC 2.7.1.145, 2.7.1.21
   ATP + Thymidine => ADP + dTMP + H+  (cytosol)
   Genes: (A1S3_RS14330 or WP_000068076.1) or WP_001173653.1

84. UMP Kinase, EC 2.7.4.14, 2.7.4.22, 2.7.4.4
   ATP + UMP <=> ADP + UDP  (cytosol)
   Genes: (WP_001313630.1 or A1S3_RS18420) or (A1S3_RS22625 or A1S3_RS02515 or WP_001295237.1)

85. ITPcytidine 5-phosphotransferase, EC 2.7.4.14
   Cytidine + ITP(3-) => CMP + H+ + IDP(3-)  (cytosol)
   Genes: (WP_000125016.1 or A1S3_RS16325) or (WP_000808354.1 or A1S3_RS06940)

86. Nucleoside-Diphosphate Kinase (ATP:IDP), EC 2.7.4.6
   ATP + IDP(3-) <=> ADP + ITP(3-)  (cytosol)
   Genes: A1S3_RS08325 or WP_001553278.1

Genes: A1S3_RS22005, WP_001553637.1, A1S3_RS02380, 1182654.3.889_17.peg, WP_001313630.1, A1S3_RS18420, A1S3_RS01755, A1S3_RS05480, WP_001553689.1, A1S3_RS20575, WP_001269522.1, A1S3_RS05585, WP_000917117.1, 1182654.3.3277.peg, 1182654.3.177.peg, WP_001060231.1, A1S3_RS10810, A1S3_RS20820, A1S3_RS22000, A1S3_RS05595, A1S3_RS07055, A1S3_RS04945, WP_000207680.1, A1S3_RS10335, WP_001295424.1, A1S3_RS06940, WP_000808354.1, WP_000125016.1, A1S3_RS16325, A1S3_RS13070, WP_001552910.1, A1S3_RS10340, WP_001234767.1, A1S3_RS22625, WP_001295237.1, A1S3_RS02515, WP_001552516.1, A1S3_RS15240, WP_001257002.1, WP_000068076.1, A1S3_RS14330, WP_001173653.1, A1S3_RS21155, WP_000283878.1, WP_000224879.1, 1182654.3.530.peg, 1182654.3.3032_17.peg, A1S3_RS20925, A1S3_RS09890, A1S3_RS18405, WP_000535977.1, A1S3_RS01890, A1S3_RS06605, A1S3_RS06600, A1S3_RS06595, 1182654.3.3031_19.peg, A1S3_RS08325, WP_001553278.1, 1182654.3.3045_16.peg, A1S3_RS00365, A1S3_RS00370, A1S3_RS18390, A1S3_RS00355, WP_000057086.1, A1S3_RS07035, A1S3_RS02505, A1S3_RS08795, A1S3_RS09540, A1S3_RS07670, A1S3_RS07665, A1S3_RS07675, A1S3_RS09545, A1S3_RS21900, 1182654.3.3278_9.peg, 1182654.3.3279_10.peg, 1182654.3.3385_20.peg, A1S3_RS10510